Pathway: Metabolic pathways - Pseudomonas synxantha LBUM223 (part 8 of 10)
KEGG pathway pfb01100
Organism: Pseudomonas synxantha LBUM223 (Prokaryotes > Bacteria > other Gammaproteobacteria > Pseudomonas)
Derived from the reference map by orthology, which does not show that the pathway is active here.

Further reactions
* Guanosine 3'-diphosphate 5'-triphosphate <=> Guanosine 3',5'-bis(diphosphate). Guanosine 3'-diphosphate 5'-triphosphate + H2O <=> Guanosine 3',5'-bis(diphosphate) + Orthophosphate (R03409, EC 3.6.1.11, 3.6.1.40). Catalysed by exopolyphosphatase / guanosine-5'-triphosphate,3'-diphosphate pyrophosphatase: VO64_2800.
* Guanosine 3',5'-bis(diphosphate) <=> GDP. Guanosine 3',5'-bis(diphosphate) + H2O <=> GDP + Diphosphate (R00336, EC 3.1.7.2). Catalysed by GTP diphosphokinase / guanosine-3',5'-bis(diphosphate) 3'-diphosphatase: VO64_2884.
* GDP <=> GTP. GTP + Pyruvate <=> GDP + Phosphoenolpyruvate (R00430, EC 2.7.1.40). Catalysed by pyruvate kinase: VO64_1490, VO64_1825.
* GTP <=> 3',5'-Cyclic GMP. GTP <=> 3',5'-Cyclic GMP + Diphosphate (R00434, EC 4.6.1.1). Catalysed by adenylate cyclase, class 1: VO64_2825.
* Guanine <=> GMP. GMP + Diphosphate <=> Guanine + 5-Phospho-alpha-D-ribose 1-diphosphate (R01229, EC 2.4.2.22, 2.4.2.8). Catalysed by hypoxanthine phosphoribosyltransferase: VO64_3983; xanthine phosphoribosyltransferase: VO64_2853.
* Xanthine <=> Xanthosine 5'-phosphate. Xanthosine 5'-phosphate + Diphosphate <=> Xanthine + 5-Phospho-alpha-D-ribose 1-diphosphate (R02142, EC 2.4.2.22, 2.4.2.8). Catalysed by hypoxanthine phosphoribosyltransferase: VO64_3983; xanthine phosphoribosyltransferase: VO64_2853.
* Xanthosine 5'-phosphate <=> Xanthosine. Xanthosine 5'-phosphate + H2O <=> Xanthosine + Orthophosphate (R02719, EC 3.1.3.5). Catalysed by 5'-nucleotidase: VO64_4821; 5'/3'-nucleotidase: VO64_4460.
* Xanthosine <=> Xanthine. Xanthosine + Orthophosphate <=> Xanthine + alpha-D-Ribose 1-phosphate (R02297, EC 2.4.2.1). Catalysed by purine/pyrimidine-nucleoside phosphorylase: VO64_5137.
* dGTP <=> dGMP. dGTP + H2O <=> dGMP + Diphosphate (R01855, EC 3.6.1.-). Catalysed by XTP/dITP diphosphohydrolase: VO64_2655, VO64_3013.
* dGTP <=> Deoxyguanosine. dGTP + H2O <=> Deoxyguanosine + Triphosphate (R01856, EC 3.1.5.1). Catalysed by dGTPase: VO64_4852.
* Deoxyguanosine <=> dGMP. dGMP + H2O <=> Deoxyguanosine + Orthophosphate (R01968, EC 3.1.3.5, 3.1.3.89). Catalysed by 5'-nucleotidase: VO64_4821; 5'/3'-nucleotidase: VO64_4460; 5'-nucleotidase: VO64_4284.
* GTP <=> dGTP. GTP + Formate <=> dGTP + CO2 + H2O (R11633, EC 1.1.98.6). Catalysed by ribonucleoside-triphosphate reductase (formate): VO64_5433.
* Dihydrofolate <=> Folate. Dihydrofolate + NAD+ <=> Folate + NADH + H+ (R02235, EC 1.5.1.3). Catalysed by dihydrofolate reductase: VO64_2687.
* Folate <=> Tetrahydrofolate. Tetrahydrofolate + 2 NAD+ <=> Folate + 2 NADH + 2 H+ (R00937, EC 1.5.1.3). Catalysed by dihydrofolate reductase: VO64_2687.
* Tetrahydrofolate <=> 10-Formyltetrahydrofolate. 10-Formyltetrahydrofolate + H2O <=> Formate + Tetrahydrofolate (R00944, EC 3.5.1.10). Catalysed by formyltetrahydrofolate deformylase: VO64_1792, VO64_2529.
* Folinic acid <=> 5,10-Methenyltetrahydrofolate. ATP + Folinic acid + H+ <=> ADP + Orthophosphate + 5,10-Methenyltetrahydrofolate (R02301, EC 6.3.3.2). Catalysed by 5-formyltetrahydrofolate cyclo-ligase: VO64_2767.
* Tetrahydrofolate <=> 10-Formyltetrahydrofolate. L-Methionyl-tRNA + 10-Formyltetrahydrofolate <=> Tetrahydrofolate + N-Formylmethionyl-tRNA (R03940, EC 2.1.2.9). Catalysed by methionyl-tRNA formyltransferase: VO64_3063.
* Tetrahydrofolate <=> 5,10-Methenyltetrahydrofolate. 5'-Phosphoribosylglycinamide + 5,10-Methenyltetrahydrofolate + H2O <=> 5'-Phosphoribosyl-N-formylglycinamide + Tetrahydrofolate (R04326, EC 2.1.2.2). Catalysed by phosphoribosylglycinamide formyltransferase 1: VO64_5036.
* Folate <=> Tetrahydrofolate. Tetrahydrofolate + 2 NADP+ <=> Folate + 2 NADPH + 2 H+ (R00940, EC 1.5.1.3). Catalysed by dihydrofolate reductase: VO64_2687.
* Dihydrofolate <=> Folate. Dihydrofolate + NADP+ <=> Folate + NADPH + H+ (R02236, EC 1.5.1.3). Catalysed by dihydrofolate reductase: VO64_2687.
* Thiosulfate <=> Sulfite. Thiosulfate + Cyanide ion <=> Sulfite + Thiocyanate (R01931, EC 2.8.1.1). Catalysed by thiosulfate/3-mercaptopyruvate sulfurtransferase: VO64_2671, VO64_3582; thiosulfate sulfurtransferase: VO64_2468.
* P1,P4-Bis(5'-adenosyl)tetraphosphate <=> ADP. P1,P4-Bis(5'-adenosyl)tetraphosphate + H2O <=> 2 ADP (R00125, EC 3.6.1.41). Catalysed by bis(5'-nucleosyl)-tetraphosphatase (symmetrical): VO64_2467.
* AMP <=> Adenine. AMP + H2O <=> Adenine + D-Ribose 5-phosphate (R00182, EC 3.2.2.4). Catalysed by AMP nucleosidase: VO64_2261; pyrimidine/purine-5'-nucleotide nucleosidase: VO64_4741.
* Adenosine <=> Adenine. Adenosine + Orthophosphate <=> Adenine + alpha-D-Ribose 1-phosphate (R01561, EC 2.4.2.1). Catalysed by purine-nucleoside/S-methyl-5'-thioadenosine phosphorylase / adenosine deaminase: VO64_3780, VO64_3862; purine/pyrimidine-nucleoside phosphorylase: VO64_5137.
* AMP <=> Adenine. AMP + Diphosphate <=> Adenine + 5-Phospho-alpha-D-ribose 1-diphosphate (R00190, EC 2.4.2.7). Catalysed by adenine phosphoribosyltransferase: VO64_4968.
* ATP <=> AMP. ATP + H2O <=> AMP + Diphosphate (R00087, EC 3.6.1.9). Catalysed by nucleoside triphosphate diphosphatase: VO64_5032.
* ATP <=> 3',5'-Cyclic AMP. ATP <=> 3',5'-Cyclic AMP + Diphosphate (R00089, EC 4.6.1.1). Catalysed by adenylate cyclase, class 1: VO64_2825.
* 3',5'-Cyclic AMP <=> AMP. 3',5'-Cyclic AMP + H2O <=> AMP (R00191, EC 3.1.4.53). Catalysed by 3',5'-cyclic-AMP phosphodiesterase: VO64_3573.
* dATP <=> dADP. dATP + Pyruvate <=> dADP + Phosphoenolpyruvate (R01138, EC 2.7.1.40). Catalysed by pyruvate kinase: VO64_1490, VO64_1825.
* dADP <=> dAMP. ATP + dAMP <=> ADP + dADP (R01547, EC 2.7.4.3). Catalysed by adenylate kinase: VO64_4399.
* dAMP <=> Deoxyadenosine. dAMP + H2O <=> Deoxyadenosine + Orthophosphate (R02088, EC 3.1.3.5, 3.1.3.89). Catalysed by 5'-nucleotidase: VO64_4821; 5'/3'-nucleotidase: VO64_4460; 5'-nucleotidase: VO64_4284.
* Deoxyadenosine <=> Deoxyinosine. Deoxyadenosine + H2O <=> Deoxyinosine + Ammonia (R02556, EC 3.5.4.4). Catalysed by adenosine deaminase: VO64_3014.
* ATP <=> dATP. ATP + Formate <=> dATP + CO2 + H2O (R11634, EC 1.1.98.6). Catalysed by ribonucleoside-triphosphate reductase (formate): VO64_5433.
* Dimethyl sulfone <=> Methanesulfonic acid. Dimethyl sulfone + 2 Reduced FMN + 2 Oxygen <=> Methanesulfonic acid + Formaldehyde + 2 FMN + 2 H2O (R10203, EC 1.14.14.35). Catalysed by dimethylsulfone monooxygenase: VO64_0061.
* Methanesulfonic acid <=> Sulfite. Methanesulfonic acid + Reduced FMN + Oxygen <=> FMN + Sulfite + H2O + Formaldehyde (R10206, EC 1.14.14.34, 1.14.14.5). Catalysed by FMN reductase: VO64_2741; alkanesulfonate monooxygenase: VO64_2739, VO64_5654.
* Methanethiol <=> Dimethyl sulfide. S-Adenosyl-L-methionine + Methanethiol <=> S-Adenosyl-L-homocysteine + Dimethyl sulfide (R11546, EC 2.1.1.334). Catalysed by methanethiol S-methyltransferase: VO64_5660.
* L-Methionine <=> Methanethiol. L-Methionine + H2O <=> Methanethiol + Ammonia + 2-Oxobutanoate (R00654, EC 4.4.1.11). Catalysed by methionine-gamma-lyase: VO64_0823.
* L-Methionine <=> L-Methionine S-oxide. L-Methionine + Thioredoxin disulfide + H2O <=> L-Methionine S-oxide + Thioredoxin (R02025, EC 1.8.4.14). Catalysed by L-methionine (R)-S-oxide reductase: VO64_4848.
* Cob(I)yrinate a,c diamide <=> Adenosyl cobyrinate a,c diamide. Cob(I)yrinate a,c diamide + ATP <=> Adenosyl cobyrinate a,c diamide + Triphosphate (R05220, EC 2.5.1.17). Catalysed by cob(I)alamin adenosyltransferase: VO64_1782; cob(I)alamin adenosyltransferase: VO64_5044.
* 1-(5'-Phosphoribosyl)-5-amino-4-imidazolecarboxamide <=> 5-Amino-4-imidazolecarboxyamide. 1-(5'-Phosphoribosyl)-5-amino-4-imidazolecarboxamide + Diphosphate <=> 5-Amino-4-imidazolecarboxyamide + 5-Phospho-alpha-D-ribose 1-diphosphate (R04378, EC 2.4.2.7). Catalysed by adenine phosphoribosyltransferase: VO64_4968.
* Hypoxanthine <=> Adenine. Adenine + H2O <=> Hypoxanthine + Ammonia (R01244, EC 3.5.4.2). Catalysed by adenine deaminase: VO64_3742.
* IMP <=> Hypoxanthine. IMP + Diphosphate <=> Hypoxanthine + 5-Phospho-alpha-D-ribose 1-diphosphate (R01132, EC 2.4.2.8). Catalysed by hypoxanthine phosphoribosyltransferase: VO64_3983.
* Dimethylallyl diphosphate <=> tRNA containing 6-isopentenyladenosine. Dimethylallyl diphosphate + tRNA adenine <=> Diphosphate + tRNA containing 6-isopentenyladenosine (R01122, EC 2.5.1.75). Catalysed by tRNA dimethylallyltransferase: VO64_3595.
* 3-Methyl-2-oxobutanoic acid <=> L-Valine. L-Valine + Pyruvate <=> 3-Methyl-2-oxobutanoic acid + L-Alanine (R01215, EC 2.6.1.66). Catalysed by alanine-synthesizing transaminase: VO64_4843.
* 3-Methyl-2-oxobutanoic acid <=> L-Valine. L-Valine + H2O + NAD+ <=> 3-Methyl-2-oxobutanoic acid + Ammonia + NADH + H+ (R01434, EC 1.4.1.9). Catalysed by leucine dehydrogenase: VO64_4109.
* 3-Methyl-2-oxobutanoic acid <=> [Dihydrolipoyllysine-residue (2-methylpropanoyl)transferase] S-(2-methylpropanoyl)dihydrolipoyllysine. 3-Methyl-2-oxobutanoic acid + Enzyme N6-(lipoyl)lysine <=> [Dihydrolipoyllysine-residue (2-methylpropanoyl)transferase] S-(2-methylpropanoyl)dihydrolipoyllysine + CO2 (R01701, EC 1.2.4.4). Catalysed by 2-oxoisovalerate dehydrogenase E1 component subunit alpha: VO64_1045; 2-oxoisovalerate dehydrogenase E1 component subunit beta: VO64_1046.
* 2-Oxobutanoate <=> 2-(alpha-Hydroxypropyl)thiamine diphosphate. 2-Oxobutanoate + Thiamin diphosphate <=> 2-(alpha-Hydroxypropyl)thiamine diphosphate + CO2 (R10996, EC 1.2.4.4). Catalysed by 2-oxoisovalerate dehydrogenase E1 component subunit alpha: VO64_1045; 2-oxoisovalerate dehydrogenase E1 component subunit beta: VO64_1046.
* 2-(alpha-Hydroxypropyl)thiamine diphosphate <=> Enzyme N6-(S-propyldihydrolipoyl)lysine. 2-(alpha-Hydroxypropyl)thiamine diphosphate + Enzyme N6-(lipoyl)lysine <=> Enzyme N6-(S-propyldihydrolipoyl)lysine + Thiamin diphosphate (R10997, EC 1.2.4.4). Catalysed by 2-oxoisovalerate dehydrogenase E1 component subunit alpha: VO64_1045; 2-oxoisovalerate dehydrogenase E1 component subunit beta: VO64_1046.
* (S)-3-Methyl-2-oxopentanoic acid <=> L-Isoleucine. L-Isoleucine + NAD+ + H2O <=> (S)-3-Methyl-2-oxopentanoic acid + Ammonia + NADH + H+ (R02196, EC 1.4.1.9). Catalysed by leucine dehydrogenase: VO64_4109.
* (S)-3-Methyl-2-oxopentanoic acid <=> [Dihydrolipoyllysine-residue (2-methylpropanoyl)transferase] S-(2-methylbutanoyl)dihydrolipoyllysine. (S)-3-Methyl-2-oxopentanoic acid + Enzyme N6-(lipoyl)lysine <=> [Dihydrolipoyllysine-residue (2-methylpropanoyl)transferase] S-(2-methylbutanoyl)dihydrolipoyllysine + CO2 (R04225, EC 1.2.4.4). Catalysed by 2-oxoisovalerate dehydrogenase E1 component subunit alpha: VO64_1045; 2-oxoisovalerate dehydrogenase E1 component subunit beta: VO64_1046.
* (S)-2-Methylbutanoyl-CoA <=> [Dihydrolipoyllysine-residue (2-methylpropanoyl)transferase] S-(2-methylbutanoyl)dihydrolipoyllysine. (S)-2-Methylbutanoyl-CoA + Enzyme N6-(dihydrolipoyl)lysine <=> CoA + [Dihydrolipoyllysine-residue (2-methylpropanoyl)transferase] S-(2-methylbutanoyl)dihydrolipoyllysine (R03174, EC 2.3.1.168). Catalysed by 2-oxoisovalerate dehydrogenase E2 component (dihydrolipoyl transacylase): VO64_1047.
* alpha-D-Glucose <=> D-Fructose (R00878, EC 5.3.1.5). Catalysed by xylose isomerase: VO64_5507.
* D-Fructose <=> D-Fructose 6-phosphate. ATP + D-Fructose <=> ADP + D-Fructose 6-phosphate (R00760, EC 2.7.1.4). Catalysed by fructokinase: VO64_0066.
* D-Fructose 1-phosphate <=> Glycerone phosphate. D-Fructose 1-phosphate <=> Glycerone phosphate + D-Glyceraldehyde (R02568, EC 4.1.2.13). Catalysed by fructose-bisphosphate aldolase, class II: VO64_2586.
* D-Fructose 1-phosphate <=> D-Fructose 1,6-bisphosphate. ATP + D-Fructose 1-phosphate <=> ADP + D-Fructose 1,6-bisphosphate (R13203, EC 2.7.1.56). Catalysed by 1-phosphofructokinase: VO64_3883.
* D-Fructose <=> D-Fructose 1-phosphate. Protein N(pi)-phospho-L-histidine + D-Fructose <=> Protein histidine + D-Fructose 1-phosphate (R03232, EC 2.7.1.202). Catalysed by fructose PTS system EIIBC or EIIC component: VO64_3884.
* alpha-D-Glucose <=> beta-D-Glucose (R01602, EC 5.1.3.3). Catalysed by aldose 1-epimerase: VO64_5549.
* beta-D-Glucose <=> beta-D-Glucose 6-phosphate. ATP + beta-D-Glucose <=> ADP + beta-D-Glucose 6-phosphate (R01600, EC 2.7.1.2). Catalysed by glucokinase: VO64_1838.
* CTP <=> CMP. CTP + H2O <=> CMP + Diphosphate (R00515, EC 3.6.1.9, 3.6.1.-). Catalysed by nucleoside triphosphate diphosphatase: VO64_5032; nucleoside triphosphate pyrophosphatase: VO64_3948.
* CMP <=> Cytosine. CMP + H2O <=> Cytosine + D-Ribose 5-phosphate (R00510, EC 3.2.2.10). Catalysed by pyrimidine/purine-5'-nucleotide nucleosidase: VO64_4741.
* CMP <=> Cytidine. CMP + H2O <=> Cytidine + Orthophosphate (R00511, EC 3.1.3.5). Catalysed by 5'-nucleotidase: VO64_4821; 5'/3'-nucleotidase: VO64_4460.
* Uracil <=> Cytosine. Cytosine + H2O <=> Uracil + Ammonia (R00974, EC 3.5.4.1). Catalysed by cytosine/creatinine deaminase: VO64_5292.
* Cytidine <=> Cytosine. Cytidine + Orthophosphate <=> Cytosine + alpha-D-Ribose 1-phosphate (R02296, EC 2.4.2.2). Catalysed by purine/pyrimidine-nucleoside phosphorylase: VO64_5137.
* CDP <=> CMP. ATP + CMP <=> ADP + CDP (R00512, EC 2.7.4.25). Catalysed by CMP/dCMP kinase: VO64_4770.
* dCTP <=> dUTP. dCTP + H2O <=> dUTP + Ammonia (R02325, EC 3.5.4.13). Catalysed by dCTP deaminase: VO64_4465.
* dUDP <=> dUMP. ATP + dUMP <=> ADP + dUDP (R02098, EC 2.7.4.9). Catalysed by dTMP kinase: VO64_1546.
* dUTP <=> UTP. UTP + Formate <=> dUTP + CO2 + H2O (R11635, EC 1.1.98.6). Catalysed by ribonucleoside-triphosphate reductase (formate): VO64_5433.
* CTP <=> dCTP. CTP + Formate <=> dCTP + CO2 + H2O (R11636, EC 1.1.98.6). Catalysed by ribonucleoside-triphosphate reductase (formate): VO64_5433.
* L-Serine <=> D-Serine (R00589, EC 5.1.1.10). Catalysed by amino-acid racemase: VO64_0376.
* L-Serine <=> Dehydroalanine. L-Serine <=> Dehydroalanine + H2O (R00590, EC 4.3.1.17). Catalysed by L-serine dehydratase: VO64_2564, VO64_4158.
* L-Serine <=> L-Cysteine. L-Serine + Hydrogen sulfide <=> L-Cysteine + H2O (R00891, EC 4.2.1.22). Catalysed by cystathionine beta-synthase: VO64_0543.
* L-Serine <=> 5,10-Methylenetetrahydromethanopterin. L-Serine + 5,6,7,8-Tetrahydromethanopterin <=> 5,10-Methylenetetrahydromethanopterin + Glycine + H2O (R09099, EC 2.1.2.1). Catalysed by glycine hydroxymethyltransferase: VO64_2170, VO64_2534.
* D-Glycerate <=> 2-Hydroxy-3-oxopropanoate. D-Glycerate + NAD+ <=> 2-Hydroxy-3-oxopropanoate + NADH + H+ (R01745, EC 1.1.1.60). Catalysed by 2-hydroxy-3-oxopropionate reductase: VO64_1487.
* D-Glycerate <=> 2-Hydroxy-3-oxopropanoate. D-Glycerate + NADP+ <=> 2-Hydroxy-3-oxopropanoate + NADPH + H+ (R01747, EC 1.1.1.60). Catalysed by 2-hydroxy-3-oxopropionate reductase: VO64_1487.
* Chitin <=> N-Acetyl-D-glucosamine. Chitin + H2O <=> N-Acetyl-D-glucosamine + Chitin (R01206, EC 3.2.1.14). Catalysed by chitinase: VO64_5263.
* N-Acetyl-D-glucosamine <=> N-Acetyl-alpha-D-glucosamine 1-phosphate. N-Acetyl-D-glucosamine + ATP <=> N-Acetyl-alpha-D-glucosamine 1-phosphate + ADP (R08968, EC 2.7.1.162, 2.7.1.-). Catalysed by N-acetylmuramate 1-kinase: VO64_2461.
* Chitin <=> Chitobiose. Chitin + H2O <=> Chitobiose + Chitin (R02334, EC 3.2.1.14). Catalysed by chitinase: VO64_5263.
* Chitobiose <=> N-Acetyl-D-glucosamine. Chitobiose + H2O <=> 2 N-Acetyl-D-glucosamine (R00022, EC 3.2.1.52). Catalysed by beta-N-acetylhexosaminidase: VO64_4704.
* Uroporphyrinogen I <=> Coproporphyrinogen I. Uroporphyrinogen I <=> Coproporphyrinogen I + 4 CO2 (R04972, EC 4.1.1.37). Catalysed by uroporphyrinogen decarboxylase: VO64_3494.
* Protoporphyrin <=> Magnesium protoporphyrin. ATP + Protoporphyrin + Magnesium cation + H2O <=> ADP + Orthophosphate + Magnesium protoporphyrin + 2 H+ (R03877, EC 6.6.1.1). Catalysed by magnesium chelatase subunit I: VO64_5763.
* Heme <=> Heme O. Heme + H2O + trans,trans-Farnesyl diphosphate <=> Heme O + Diphosphate (R07411, EC 2.5.1.141). Catalysed by heme o synthase: VO64_1976, VO64_3114.
* Heme O <=> Heme A. Heme O + H2O + 2 Acceptor <=> Heme A + 2 Reduced acceptor (R07412, EC 1.17.99.9). Catalysed by heme a synthase: VO64_3113.
* Hydroxyproline <=> L-1-Pyrroline-3-hydroxy-5-carboxylate. Hydroxyproline + NAD+ <=> L-1-Pyrroline-3-hydroxy-5-carboxylate + NADH + H+ (R03291, EC 1.5.1.2). Catalysed by pyrroline-5-carboxylate reductase: VO64_0524, VO64_2650.
* Hydroxyproline <=> L-1-Pyrroline-3-hydroxy-5-carboxylate. Hydroxyproline + NADP+ <=> L-1-Pyrroline-3-hydroxy-5-carboxylate + NADPH + H+ (R03293, EC 1.5.1.2). Catalysed by pyrroline-5-carboxylate reductase: VO64_0524, VO64_2650.
* alpha-D-Ribose 1-phosphate <=> D-Ribose 5-phosphate (R01057, EC 5.4.2.2). Catalysed by phosphoglucomutase: VO64_0227; phosphomannomutase / phosphoglucomutase: VO64_2875.
* UMP <=> UTP. UTP + H2O <=> UMP + Diphosphate (R00662, EC 3.6.1.9, 3.6.1.-). Catalysed by nucleoside triphosphate diphosphatase: VO64_5032; nucleoside triphosphate pyrophosphatase: VO64_3948; UTP pyrophosphatase: VO64_2582.
* UMP <=> Uridine. UMP + H2O <=> Uridine + Orthophosphate (R00963, EC 3.1.3.5). Catalysed by 5'-nucleotidase: VO64_4821; 5'/3'-nucleotidase: VO64_4460.
* UMP <=> Uracil. UMP + Diphosphate <=> Uracil + 5-Phospho-alpha-D-ribose 1-diphosphate (R00966, EC 2.4.2.9). Catalysed by uracil phosphoribosyltransferase: VO64_3981; pyrimidine operon attenuation protein / uracil phosphoribosyltransferase: VO64_2643.
* UMP <=> Uracil. UMP + H2O <=> Uracil + D-Ribose 5-phosphate (R12955, EC 3.2.2.10). Catalysed by pyrimidine/purine-5'-nucleotide nucleosidase: VO64_4741.
* Riboflavin <=> FMN. FMN + H2O <=> Riboflavin + Orthophosphate (R00548, EC 3.1.3.102). Catalysed by FMN hydrolase / 5-amino-6-(5-phospho-D-ribitylamino)uracil phosphatase: VO64_2834.
* Thiamin diphosphate <=> Thiamin monophosphate. Thiamin diphosphate + H2O <=> Thiamin monophosphate + Orthophosphate (R00615, EC 3.6.1.-). Catalysed by ribosome biogenesis GTPase / thiamine phosphate phosphatase: VO64_3587.
* Thiamin diphosphate <=> Thiamin triphosphate. Thiamin diphosphate + ADP <=> Thiamin triphosphate + AMP (R11319, EC 2.7.4.3). Catalysed by adenylate kinase: VO64_4399.
* Inositol 1-phosphate <=> myo-Inositol. Inositol 1-phosphate + H2O <=> myo-Inositol + Orthophosphate (R01185, EC 3.1.3.25). Catalysed by myo-inositol-1(or 4)-monophosphatase: VO64_1954.
* myo-Inositol <=> 2,4,6/3,5-Pentahydroxycyclohexanone. myo-Inositol + NAD+ <=> 2,4,6/3,5-Pentahydroxycyclohexanone + NADH + H+ (R01183, EC 1.1.1.18). Catalysed by myo-inositol 2-dehydrogenase / D-chiro-inositol 1-dehydrogenase: VO64_0566, VO64_5557, VO64_5692.
* 2,4,6/3,5-Pentahydroxycyclohexanone <=> 3D-3,5/4-Trihydroxycyclohexane-1,2-dione. 2,4,6/3,5-Pentahydroxycyclohexanone <=> 3D-3,5/4-Trihydroxycyclohexane-1,2-dione + H2O (R02782, EC 4.2.1.44). Catalysed by inosose dehydratase: VO64_5688.
* 3D-3,5/4-Trihydroxycyclohexane-1,2-dione <=> 5-Deoxy-D-glucuronate. 3D-3,5/4-Trihydroxycyclohexane-1,2-dione + H2O <=> 5-Deoxy-D-glucuronate (R08603, EC 3.7.1.22). Catalysed by 3D-(3,5/4)-trihydroxycyclohexane-1,2-dione acylhydrolase (decyclizing): VO64_5691.
* 5-Deoxy-D-glucuronate <=> 2-Deoxy-5-keto-D-gluconic acid (R08503, EC 5.3.1.30). Catalysed by 5-deoxy-glucuronate isomerase: VO64_5689.
* Triacylated phosphatidyl-myo-inositol dimannoside <=> Triacylated phosphatidyl-myo-inositol trimannoside. GDP-D-mannose + Triacylated phosphatidyl-myo-inositol dimannoside <=> GDP + Triacylated phosphatidyl-myo-inositol trimannoside (R11994, EC 2.4.1.-). Catalysed by alpha-1,6-mannosyltransferase: VO64_1789.
* Menaquinone <=> Menaquinol. Menaquinone + H+ + NADH <=> Menaquinol + NAD+ (R02964, EC 1.6.5.2). Catalysed by NAD(P)H dehydrogenase (quinone): VO64_0104, VO64_2340; NAD(P)H dehydrogenase (quinone): VO64_0873.
* 4-Hydroxybenzoate <=> 3,4-Dihydroxybenzoate. 4-Hydroxybenzoate + Oxygen + NADPH + H+ <=> 3,4-Dihydroxybenzoate + NADP+ + H2O (R01298, EC 1.14.13.2). Catalysed by p-hydroxybenzoate 3-monooxygenase: VO64_4645.
* 2-Polyprenyl-6-methoxyphenol <=> 2-Polyprenyl-6-methoxy-1,4-benzoquinone. 2-Polyprenyl-6-methoxyphenol + Oxygen <=> 2-Polyprenyl-6-methoxy-1,4-benzoquinone + H2O (R08773, EC 1.14.13.-). Catalysed by 2-octaprenyl-6-methoxyphenol hydroxylase: VO64_2762.
* 2-Polyprenyl-6-methoxy-1,4-benzoquinone <=> 2-Polyprenyl-3-methyl-6-methoxy-1,4-benzoquinone. 2-Polyprenyl-6-methoxy-1,4-benzoquinone + S-Adenosyl-L-methionine <=> 2-Polyprenyl-3-methyl-6-methoxy-1,4-benzoquinone + S-Adenosyl-L-homocysteine (R08774). Catalysed by demethylmenaquinone methyltransferase / 2-methoxy-6-polyprenyl-1,4-benzoquinol methylase: VO64_3465.
* 2-Polyprenyl-3-methyl-6-methoxy-1,4-benzoquinone <=> 2-Polyprenyl-3-methyl-5-hydroxy-6-methoxy-1,4-benzoquinone. 2-Polyprenyl-3-methyl-6-methoxy-1,4-benzoquinone + Reduced acceptor + Oxygen <=> 2-Polyprenyl-3-methyl-5-hydroxy-6-methoxy-1,4-benzoquinone + Acceptor + H2O (R08775, EC 1.14.13.-). Catalysed by 3-demethoxyubiquinol 3-hydroxylase: VO64_2446.
* Links Ubiquinol and Ubiquinone. 2 Ubiquinol + Oxygen + 4 H+ <=> 2 Ubiquinone + 2 H2O + 4 H+ (R11325, EC 7.1.1.7). Catalysed by cytochrome bd ubiquinol oxidase subunit I: VO64_0461, VO64_2184; cytochrome bd ubiquinol oxidase subunit II: VO64_0460, VO64_2183.
* Links Ubiquinol and Ubiquinone. 2 Ubiquinol + Oxygen + 8 H+ <=> 2 Ubiquinone + 2 H2O + 8 H+ (R11335, EC 7.1.1.3). Catalysed by cytochrome o ubiquinol oxidase subunit II: VO64_1980; cytochrome o ubiquinol oxidase subunit I: VO64_1979.
* Carboxynorspermidine <=> Norspermidine. Carboxynorspermidine <=> Norspermidine + CO2 (R09082, EC 4.1.1.96). Catalysed by carboxynorspermidine decarboxylase: VO64_5667.
* meso-2,6-Diaminoheptanedioate <=> UDP-N-acetylmuramoyl-L-alanyl-gamma-D-glutamyl-meso-2,6-diaminopimelate. ATP + UDP-N-acetylmuramoyl-L-alanyl-D-glutamate + meso-2,6-Diaminoheptanedioate <=> ADP + Orthophosphate + UDP-N-acetylmuramoyl-L-alanyl-gamma-D-glutamyl-meso-2,6-diaminopimelate (R02788, EC 6.3.2.13). Catalysed by UDP-N-acetylmuramoyl-L-alanyl-D-glutamate--2,6-diaminopimelate ligase: VO64_4021.
* UDP-N-acetylmuramoyl-L-alanyl-gamma-D-glutamyl-meso-2,6-diaminopimelate <=> UDP-N-acetylmuramoyl-L-alanyl-D-glutamyl-6-carboxy-L-lysyl-D-alanyl-D-alanine. ATP + UDP-N-acetylmuramoyl-L-alanyl-gamma-D-glutamyl-meso-2,6-diaminopimelate + D-Alanyl-D-alanine <=> ADP + Orthophosphate + UDP-N-acetylmuramoyl-L-alanyl-D-glutamyl-6-carboxy-L-lysyl-D-alanyl-D-alanine (R04617, EC 6.3.2.10). Catalysed by UDP-N-acetylmuramoyl-tripeptide--D-alanyl-D-alanine ligase: VO64_4022.
* UDP-N-acetylmuramoyl-L-alanyl-D-glutamyl-6-carboxy-L-lysyl-D-alanyl-D-alanine <=> Undecaprenyl-diphospho-N-acetylmuramoyl-L-alanyl-D-glutamyl-meso-2,6-diaminopimeloyl-D-alanyl-D-alanine. UDP-N-acetylmuramoyl-L-alanyl-D-glutamyl-6-carboxy-L-lysyl-D-alanyl-D-alanine + di-trans,poly-cis-Undecaprenyl phosphate <=> UMP + Undecaprenyl-diphospho-N-acetylmuramoyl-L-alanyl-D-glutamyl-meso-2,6-diaminopimeloyl-D-alanyl-D-alanine (R05630, EC 2.7.8.13). Catalysed by phospho-N-acetylmuramoyl-pentapeptide-transferase: VO64_4023.
* Undecaprenyl-diphospho-N-acetylmuramoyl-L-alanyl-D-glutamyl-meso-2,6-diaminopimeloyl-D-alanyl-D-alanine <=> Undecaprenyl-diphospho-N-acetylmuramoyl-(N-acetylglucosamine)-L-alanyl-D-glutamyl-meso-2,6-diaminopimeloyl-D-alanyl-D-alanine. Undecaprenyl-diphospho-N-acetylmuramoyl-L-alanyl-D-glutamyl-meso-2,6-diaminopimeloyl-D-alanyl-D-alanine + UDP-N-acetyl-alpha-D-glucosamine <=> Undecaprenyl-diphospho-N-acetylmuramoyl-(N-acetylglucosamine)-L-alanyl-D-glutamyl-meso-2,6-diaminopimeloyl-D-alanyl-D-alanine + UDP (R05032, EC 2.4.1.227). Catalysed by UDP-N-acetylglucosamine--N-acetylmuramyl-(pentapeptide) pyrophosphoryl-undecaprenol N-acetylglucosamine transferase: VO64_4026.
* UDP-glucose <=> D-Glucose 1-phosphate. UDP-glucose + H2O <=> UMP + D-Glucose 1-phosphate (R00287, EC 3.6.1.9). Catalysed by nucleoside triphosphate diphosphatase: VO64_5032.
* alpha,alpha'-Trehalose 6-phosphate <=> D-Glucose. H2O + alpha,alpha'-Trehalose 6-phosphate <=> D-Glucose + D-Glucose 6-phosphate (R00837, EC 3.2.1.93). Catalysed by trehalose-6-phosphate hydrolase: VO64_1912.
* Cellobiose <=> D-Glucose. Cellobiose + H2O <=> 2 D-Glucose (R00306, EC 3.2.1.21). Catalysed by beta-glucosidase: VO64_4553.
* Cellodextrin <=> Cellobiose. Cellodextrin + (n-2) H2O <=> (n-2) D-Glucose + Cellobiose (R02887, EC 3.2.1.21). Catalysed by beta-glucosidase: VO64_4553.
* beta-D-Glucoside <=> D-Glucose. beta-D-Glucoside + H2O <=> D-Glucose + ROH (R03527, EC 3.2.1.21). Catalysed by beta-glucosidase: VO64_4553.
* D-Glucuronolactone <=> D-Glucarate. D-Glucuronolactone + NAD+ + 2 H2O <=> D-Glucarate + NADH + H+ (R02957, EC 1.2.1.3). Catalysed by aldehyde dehydrogenase (NAD+): VO64_0317, VO64_1158.
* D-Glucarate <=> 5-Dehydro-4-deoxy-D-glucarate. D-Glucarate <=> 5-Dehydro-4-deoxy-D-glucarate + H2O (R02752, EC 4.2.1.40). Catalysed by glucarate dehydratase: VO64_5264, VO64_5443.
* 5-Dehydro-4-deoxy-D-glucarate <=> 2,5-Dioxopentanoate. 5-Dehydro-4-deoxy-D-glucarate <=> 2,5-Dioxopentanoate + H2O + CO2 (R02279, EC 4.2.1.41). Catalysed by 5-dehydro-4-deoxyglucarate dehydratase: VO64_3933.
* 2,5-Dioxopentanoate <=> 2-Oxoglutarate. 2,5-Dioxopentanoate + NAD+ + H2O <=> 2-Oxoglutarate + NADH + H+ (R11768, EC 1.2.1.-). Catalysed by alpha-ketoglutaric semialdehyde dehydrogenase: VO64_3934.
* D-Glucarate <=> 2-Dehydro-3-deoxy-D-glucarate. D-Glucarate <=> 2-Dehydro-3-deoxy-D-glucarate + H2O (R08056, EC 4.2.1.40). Catalysed by glucarate dehydratase: VO64_5264, VO64_5443.
* L-Arabinonate <=> 2-Dehydro-3-deoxy-L-arabinonate. L-Arabinonate <=> 2-Dehydro-3-deoxy-L-arabinonate + H2O (R02522, EC 4.2.1.25). Catalysed by L-arabonate dehydrase: VO64_5541.
* O-Succinyl-L-homoserine <=> L-Homocysteine. O-Succinyl-L-homoserine + Hydrogen sulfide <=> L-Homocysteine + Succinate (R01288, EC 2.5.1.-). Catalysed by O-succinylhomoserine sulfhydrylase: VO64_1260.
* Indole-3-acetaldehyde <=> Indole-3-acetate. Indole-3-acetaldehyde + NAD+ + H2O <=> Indole-3-acetate + NADH + H+ (R02678, EC 1.2.1.3). Catalysed by aldehyde dehydrogenase (NAD+): VO64_0317, VO64_1158.
* (Indol-3-yl)acetamide <=> Indole-3-acetate. (Indol-3-yl)acetamide + H2O <=> Indole-3-acetate + Ammonia (R03096, EC 3.5.1.4). Catalysed by amidase: VO64_0144, VO64_0573, VO64_1629, VO64_4549.
* 3-Indoleacetonitrile <=> Indole-3-acetate. 3-Indoleacetonitrile + 2 H2O <=> Indole-3-acetate + Ammonia (R03093, EC 3.5.5.1). Catalysed by nitrilase: VO64_0042.
* 4-Hydroxybenzoyl-CoA <=> 4-Hydroxybenzoate. 4-Hydroxybenzoyl-CoA + H2O <=> 4-Hydroxybenzoate + CoA (R01301, EC 3.1.2.23). Catalysed by 4-hydroxybenzoyl-CoA thioesterase: VO64_1765.
* 3,4-Dihydroxyphenylacetaldehyde <=> 3,4-Dihydroxyphenylacetate. 3,4-Dihydroxyphenylacetaldehyde + NAD+ + H2O <=> 3,4-Dihydroxyphenylacetate + NADH + H+ (R03300, EC 1.2.1.39). Catalysed by phenylacetaldehyde dehydrogenase: VO64_1117.
* L-Formylkynurenine <=> Formylanthranilate. L-Formylkynurenine + H2O <=> Formylanthranilate + L-Alanine (R03936, EC 3.7.1.3). Catalysed by kynureninase: VO64_2028.
* Formylanthranilate <=> Anthranilate. Formylanthranilate + H2O <=> Formate + Anthranilate (R00988, EC 3.5.1.9). Catalysed by arylformamidase: VO64_2041.
* Anthranilate <=> L-Kynurenine. L-Kynurenine + H2O <=> Anthranilate + L-Alanine (R00987, EC 3.7.1.3). Catalysed by kynureninase: VO64_2028.
* 3-Hydroxyanthranilate <=> Cinnavalininate. 2 3-Hydroxyanthranilate + 4 Oxygen <=> Cinnavalininate + 2 Superoxide + 2 Hydrogen peroxide + 2 H+ (R02670, EC 1.11.1.6). Catalysed by catalase: VO64_0979, VO64_2177, VO64_2387, VO64_3120.
* Nicotinate D-ribonucleotide <=> Nicotinate. Nicotinate D-ribonucleotide + Diphosphate + ADP + Orthophosphate <=> Nicotinate + 5-Phospho-alpha-D-ribose 1-diphosphate + ATP + H2O + H+ (R01724, EC 6.3.4.21). Catalysed by nicotinate phosphoribosyltransferase: VO64_3624, VO64_5610.
* Nicotinate <=> Nicotinamide. Nicotinamide + H2O <=> Nicotinate + Ammonia (R01268, EC 3.5.1.19). Catalysed by nicotinamidase/pyrazinamidase: VO64_5609.
